Metabolic pathways - Arachidicoccus terrestris (part 3 of 6)
KEGG pathway atee01100
Organism: Arachidicoccus terrestris (Prokaryotes > Bacteria > Bacteroidota > Arachidicoccus)
Genes are placed on KEGG's reference pathway by orthology. The organism may not use every step.

Methionine biosynthesis, aspartate => homoserine => methionine (module M00017, partly present):
(5) O-Succinyl-L-homoserine <=> L-Cystathionine. Reaction R03260. No gene is listed for this step.
(6) From the product of step 3: L-Homoserine <=> O-Phospho-L-homoserine. Reaction R01771 (K9M52_05985), as in step 4 of module M00018.
(7) O-Phospho-L-homoserine <=> L-Cystathionine. Reaction R13363. No gene is listed for this step.
(8) L-Cystathionine <=> L-Homocysteine. L-Cystathionine + H2O <=> L-Homocysteine + Ammonia + Pyruvate (R01286, EC 4.4.1.13). Catalysed by cysteine-S-conjugate beta-lyase: K9M52_17030.
(9) L-Homocysteine <=> L-Methionine. 5-Methyltetrahydrofolate + L-Homocysteine <=> Tetrahydrofolate + L-Methionine (R00946, EC 2.1.1.13). Catalysed by 5-methyltetrahydrofolate--homocysteine methyltransferase: K9M52_17190, K9M52_17195. Alternatively: 5-Methyltetrahydropteroyltri-L-glutamate + L-Homocysteine <=> Tetrahydropteroyltri-L-glutamate + L-Methionine (R04405, EC 2.1.1.14). Catalysed by 5-methyltetrahydropteroyltriglutamate--homocysteine methyltransferase: metE (K9M52_12915).

Riboflavin biosynthesis, plants and bacteria, GTP => riboflavin/FMN/FAD (module M00125, partly present):
(1) GTP <=> 2,5-Diamino-6-(5-phospho-D-ribosylamino)pyrimidin-4(3H)-one. GTP + 4 H2O <=> Formate + 2,5-Diamino-6-(5-phospho-D-ribosylamino)pyrimidin-4(3H)-one + 2 Orthophosphate (R00425, EC 3.5.4.25). Catalysed by 3,4-dihydroxy 2-butanone 4-phosphate synthase / GTP cyclohydrolase II: K9M52_02250, ribB (K9M52_11080).
(2) 2,5-Diamino-6-(5-phospho-D-ribosylamino)pyrimidin-4(3H)-one <=> 5-Amino-6-(5'-phosphoribosylamino)uracil. 2,5-Diamino-6-(5-phospho-D-ribosylamino)pyrimidin-4(3H)-one + H2O <=> 5-Amino-6-(5'-phosphoribosylamino)uracil + Ammonia (R03459, EC 3.5.4.26). Catalysed by diaminohydroxyphosphoribosylaminopyrimidine deaminase / 5-amino-6-(5-phosphoribosylamino)uracil reductase: ribD (K9M52_14340).
(3) 5-Amino-6-(5'-phosphoribosylamino)uracil <=> 5-Amino-6-(5'-phospho-D-ribitylamino)uracil. 5-Amino-6-(5'-phospho-D-ribitylamino)uracil + NADP+ <=> 5-Amino-6-(5'-phosphoribosylamino)uracil + NADPH + H+ (R03458, EC 1.1.1.193). Catalysed by diaminohydroxyphosphoribosylaminopyrimidine deaminase / 5-amino-6-(5-phosphoribosylamino)uracil reductase: ribD.
(4) 5-Amino-6-(5'-phospho-D-ribitylamino)uracil <=> 5-Amino-6-(1-D-ribitylamino)uracil. Reaction R07280. No gene is listed for this step.
(5) New starting compound: D-Ribulose 5-phosphate <=> L-3,4-Dihydroxybutan-2-one 4-phosphate. D-Ribulose 5-phosphate <=> L-3,4-Dihydroxybutan-2-one 4-phosphate + Formate (R07281, EC 4.1.99.12). Catalysed by 3,4-dihydroxy 2-butanone 4-phosphate synthase / GTP cyclohydrolase II: K9M52_02250, ribB.
(6) 5-Amino-6-(1-D-ribitylamino)uracil + L-3,4-Dihydroxybutan-2-one 4-phosphate <=> 6,7-Dimethyl-8-(D-ribityl)lumazine. 5-Amino-6-(1-D-ribitylamino)uracil + L-3,4-Dihydroxybutan-2-one 4-phosphate <=> 6,7-Dimethyl-8-(D-ribityl)lumazine + 2 H2O + Orthophosphate (R04457, EC 2.5.1.78). Catalysed by 6,7-dimethyl-8-ribityllumazine synthase: ribH (K9M52_17275).
(7) 6,7-Dimethyl-8-(D-ribityl)lumazine <=> Riboflavin. 2 6,7-Dimethyl-8-(D-ribityl)lumazine <=> Riboflavin + 5-Amino-6-(1-D-ribitylamino)uracil (R00066, EC 2.5.1.9). Catalysed by riboflavin synthase: K9M52_17455.
(8) Riboflavin <=> FMN. ATP + Riboflavin <=> ADP + FMN (R00549, EC 2.7.1.26). Catalysed by riboflavin kinase / FMN adenylyltransferase: K9M52_05310.
(9) FMN <=> FAD. ATP + FMN <=> Diphosphate + FAD (R00161, EC 2.7.7.2). Catalysed by riboflavin kinase / FMN adenylyltransferase: K9M52_05310.

C5 isoprenoid biosynthesis, non-mevalonate pathway (module M00096, partly present):
(1) D-Glyceraldehyde 3-phosphate + Pyruvate <=> 1-Deoxy-D-xylulose 5-phosphate. Pyruvate + D-Glyceraldehyde 3-phosphate <=> 1-Deoxy-D-xylulose 5-phosphate + CO2 (R05636, EC 2.2.1.7). Catalysed by 1-deoxy-D-xylulose-5-phosphate synthase: dxs (K9M52_10295).
(2) 1-Deoxy-D-xylulose 5-phosphate <=> 2-C-Methyl-D-erythritol 4-phosphate. 2-C-Methyl-D-erythritol 4-phosphate + NADP+ <=> 1-Deoxy-D-xylulose 5-phosphate + NADPH + H+ (R05688, EC 1.1.1.267). Catalysed by 1-deoxy-D-xylulose-5-phosphate reductoisomerase: K9M52_06125.
(3) 2-C-Methyl-D-erythritol 4-phosphate <=> 4-(Cytidine 5'-diphospho)-2-C-methyl-D-erythritol. 2-C-Methyl-D-erythritol 4-phosphate + CTP <=> 4-(Cytidine 5'-diphospho)-2-C-methyl-D-erythritol + Diphosphate (R05633, EC 2.7.7.60). Catalysed by 2-C-methyl-D-erythritol 4-phosphate cytidylyltransferase: K9M52_07185.
(4) 4-(Cytidine 5'-diphospho)-2-C-methyl-D-erythritol <=> 2-Phospho-4-(cytidine 5'-diphospho)-2-C-methyl-D-erythritol. 4-(Cytidine 5'-diphospho)-2-C-methyl-D-erythritol + ATP <=> 2-Phospho-4-(cytidine 5'-diphospho)-2-C-methyl-D-erythritol + ADP (R05634, EC 2.7.1.148). Catalysed by 4-diphosphocytidyl-2-C-methyl-D-erythritol kinase: ispE (K9M52_13740).
(5) 2-Phospho-4-(cytidine 5'-diphospho)-2-C-methyl-D-erythritol <=> 2-C-Methyl-D-erythritol 2,4-cyclodiphosphate. 2-Phospho-4-(cytidine 5'-diphospho)-2-C-methyl-D-erythritol <=> 2-C-Methyl-D-erythritol 2,4-cyclodiphosphate + CMP (R05637, EC 4.6.1.12). Catalysed by 2-C-methyl-D-erythritol 2,4-cyclodiphosphate synthase: ispF (K9M52_16945).
(6) 2-C-Methyl-D-erythritol 2,4-cyclodiphosphate <=> 1-Hydroxy-2-methyl-2-butenyl 4-diphosphate. 2-C-Methyl-D-erythritol 2,4-cyclodiphosphate + 2 Reduced ferredoxin <=> 1-Hydroxy-2-methyl-2-butenyl 4-diphosphate + H2O + 2 Oxidized ferredoxin (R08689, EC 1.17.7.1). Catalysed by (E)-4-hydroxy-3-methylbut-2-enyl-diphosphate synthase: ispG (K9M52_16040). Alternatively: 1-Hydroxy-2-methyl-2-butenyl 4-diphosphate + H2O + Oxidized flavodoxin <=> 2-C-Methyl-D-erythritol 2,4-cyclodiphosphate + Reduced flavodoxin (R10859, EC 1.17.7.3). Catalysed by (E)-4-hydroxy-3-methylbut-2-enyl-diphosphate synthase: ispG.
(7) 1-Hydroxy-2-methyl-2-butenyl 4-diphosphate <=> Isopentenyl diphosphate. 1-Hydroxy-2-methyl-2-butenyl 4-diphosphate + 2 Reduced ferredoxin + 2 H+ <=> Isopentenyl diphosphate + 2 Oxidized ferredoxin + H2O (R05884, EC 1.17.7.4). Catalysed by 4-hydroxy-3-methylbut-2-en-1-yl diphosphate reductase: K9M52_16440.
(8) Isopentenyl diphosphate <=> Dimethylallyl diphosphate. Reaction R01123. No gene is listed for this step.

Reductive citrate cycle (Arnon-Buchanan cycle) (module M00173, partly present):
(1) Acetyl-CoA <=> Pyruvate. Reaction R01196 or R10866. No gene is listed for this step.
(2) Pyruvate <=> Phosphoenolpyruvate. ATP + Pyruvate + H2O <=> AMP + Phosphoenolpyruvate + Orthophosphate (R00199, EC 2.7.9.2). Catalysed by pyruvate, water dikinase: ppsA (K9M52_01155).
(3) Phosphoenolpyruvate <=> Oxaloacetate. Orthophosphate + Oxaloacetate <=> H2O + Phosphoenolpyruvate + CO2 (R00345, EC 4.1.1.31). Catalysed by phosphoenolpyruvate carboxylase: K9M52_15980.
(4) Oxaloacetate <=> (S)-Malate. Reaction R00342. No gene is listed for this step.
(5) (S)-Malate <=> Fumarate. Reaction R01082 (fumC), as in step 9 of module M00009.
(6) Fumarate <=> Succinate. Reaction R02164 (K9M52_17425, K9M52_17430, K9M52_17420), as in step 8 of module M00009.
(7) Succinate <=> Succinyl-CoA. Reaction R00405 (sucD, sucC), as in step 7 of module M00009.
(8) Succinyl-CoA <=> 2-Oxoglutarate. Reaction R01197. No gene is listed for this step.
(9) 2-Oxoglutarate <=> Isocitrate. Reaction R00267 (K9M52_02645, K9M52_14025), as in step 3 of module M00009.
(10) Isocitrate <=> cis-Aconitate. Reaction R01900 (K9M52_03605), as in step 2 of module M00009.
(11) cis-Aconitate <=> Citrate. Reaction R01325 (K9M52_03605), as in step 2 of module M00009.
(12) Citrate <=> (3S)-Citryl-CoA. Reaction R01322. No gene is listed for this step.
(13) (3S)-Citryl-CoA <=> Oxaloacetate + Acetyl-CoA. Reaction R00354. No gene is listed for this step.

Thiamine biosynthesis, prokaryotes, AIR (+ DXP/tyrosine) => TMP/TPP (module M00127, partly present):
(1) Sulfur-carrier protein <=> Adenylyl-[sulfur-carrier protein]. Reaction R07459. No gene is listed for this step.
(2) Adenylyl-[sulfur-carrier protein] <=> Thiocarboxy-[sulfur-carrier protein]. Reaction R07461. No gene is listed for this step.
(3) New starting compound: L-Tyrosine <=> Iminoglycine. L-Tyrosine + S-Adenosyl-L-methionine + Reduced acceptor <=> Iminoglycine + 4-Cresol + 5'-Deoxyadenosine + L-Methionine + Acceptor (R10246, EC 4.1.99.19). Catalysed by 2-iminoacetate synthase: thiH (K9M52_02320).
(4) 1-Deoxy-D-xylulose 5-phosphate + Iminoglycine + Thiocarboxy-[sulfur-carrier protein] <=> 2-[(2R,5Z)-2-Carboxy-4-methylthiazol-5(2H)-ylidene]ethyl phosphate. 1-Deoxy-D-xylulose 5-phosphate + Iminoglycine + Thiocarboxy-[sulfur-carrier protein] <=> 2-[(2R,5Z)-2-Carboxy-4-methylthiazol-5(2H)-ylidene]ethyl phosphate + Sulfur-carrier protein + 2 H2O (R10247, EC 2.8.1.10). Catalysed by thiazole synthase: K9M52_02325.
(5) 2-[(2R,5Z)-2-Carboxy-4-methylthiazol-5(2H)-ylidene]ethyl phosphate <=> 2-(2-Carboxy-4-methylthiazol-5-yl)ethyl phosphate. Reaction R09977. No gene is listed for this step.
(6) New starting compound: Aminoimidazole ribotide <=> 4-Amino-2-methyl-5-(phosphooxymethyl)pyrimidine. Aminoimidazole ribotide + S-Adenosyl-L-methionine <=> 4-Amino-2-methyl-5-(phosphooxymethyl)pyrimidine + 5'-Deoxyadenosine + L-Methionine + Formate + CO (R03472, EC 4.1.99.17). Catalysed by phosphomethylpyrimidine synthase: thiC (K9M52_02345).
(7) 4-Amino-2-methyl-5-(phosphooxymethyl)pyrimidine <=> 4-Amino-5-hydroxymethyl-2-methylpyrimidine diphosphate. ATP + 4-Amino-2-methyl-5-(phosphooxymethyl)pyrimidine <=> ADP + 4-Amino-5-hydroxymethyl-2-methylpyrimidine diphosphate (R04509, EC 2.7.4.7). Catalysed by hydroxymethylpyrimidine/phosphomethylpyrimidine kinase: K9M52_02335.
(8) 4-Amino-5-hydroxymethyl-2-methylpyrimidine diphosphate + 2-(2-Carboxy-4-methylthiazol-5-yl)ethyl phosphate <=> Thiamin monophosphate. 4-Amino-5-hydroxymethyl-2-methylpyrimidine diphosphate + 2-(2-Carboxy-4-methylthiazol-5-yl)ethyl phosphate <=> Thiamin monophosphate + Diphosphate + CO2 (R10712, EC 2.5.1.3). Catalysed by thiamine-phosphate pyrophosphorylase: K9M52_02330, K9M52_02340.
(9) Thiamin monophosphate <=> Thiamin diphosphate. ATP + Thiamin monophosphate <=> ADP + Thiamin diphosphate (R00617, EC 2.7.4.16). Catalysed by thiamine-monophosphate kinase: thiL (K9M52_08420).

De novo pyrimidine biosynthesis, glutamine (+ PRPP) => UMP (module M00051, partly present):
(1) L-Glutamine <=> Carbamoyl phosphate. 2 ATP + L-Glutamine + HCO3- + H2O <=> 2 ADP + Orthophosphate + L-Glutamate + Carbamoyl phosphate (R00575, EC 6.3.5.5). Catalysed by carbamoyl-phosphate synthase large subunit: carB (K9M52_05635); carbamoyl-phosphate synthase small subunit: carA (K9M52_04925).
(2) Carbamoyl phosphate <=> N-Carbamoyl-L-aspartate. Carbamoyl phosphate + L-Aspartate <=> Orthophosphate + N-Carbamoyl-L-aspartate (R01397, EC 2.1.3.2). Catalysed by aspartate carbamoyltransferase catalytic subunit: K9M52_14475.
(3) N-Carbamoyl-L-aspartate <=> (S)-Dihydroorotate. (S)-Dihydroorotate + H2O <=> N-Carbamoyl-L-aspartate (R01993, EC 3.5.2.3). Catalysed by dihydroorotase: K9M52_05765, K9M52_16565.
(4) (S)-Dihydroorotate <=> Orotate. (S)-Dihydroorotate + Quinone <=> Orotate + Hydroquinone (R01868, EC 1.3.5.2). Catalysed by dihydroorotate dehydrogenase: K9M52_16935.
(5) Orotate + 5-Phospho-alpha-D-ribose 1-diphosphate <=> Orotidine 5'-phosphate. Orotidine 5'-phosphate + Diphosphate <=> Orotate + 5-Phospho-alpha-D-ribose 1-diphosphate (R01870, EC 2.4.2.10). Catalysed by orotate phosphoribosyltransferase: pyrE (K9M52_15180).
(6) Orotidine 5'-phosphate <=> UMP. Orotidine 5'-phosphate <=> UMP + CO2 (R00965, EC 4.1.1.23). Catalysed by orotidine-5'-phosphate decarboxylase: pyrF (K9M52_13305).

Pimeloyl-ACP biosynthesis, BioC-BioH pathway, malonyl-ACP => pimeloyl-ACP (module M00572, partly present):
(1) Malonyl-[acyl-carrier protein] <=> Malonyl-[acp] methyl ester. Reaction R09543. No gene is listed for this step.
(2) Malonyl-[acp] methyl ester <=> 3-Ketoglutaryl-[acp] methyl ester. Malonyl-[acp] methyl ester + Malonyl-[acyl-carrier protein] <=> 3-Ketoglutaryl-[acp] methyl ester + CO2 + Acyl-carrier protein (R10115, EC 2.3.1.179). Catalysed by 3-oxoacyl-[acyl-carrier-protein] synthase II: fabF.
(3) 3-Ketoglutaryl-[acp] methyl ester <=> 3-Hydroxyglutaryl-[acp] methyl ester. 3-Ketoglutaryl-[acp] methyl ester + NADPH + H+ <=> 3-Hydroxyglutaryl-[acp] methyl ester + NADP+ (R10116, EC 1.1.1.100). Catalysed by 3-oxoacyl-[acyl-carrier protein] reductase: fabG, K9M52_17075, K9M52_17975.
(4) 3-Hydroxyglutaryl-[acp] methyl ester <=> Enoylglutaryl-[acp] methyl ester. Reaction R10117. No gene is listed for this step.
(5) Enoylglutaryl-[acp] methyl ester <=> Glutaryl-[acp] methyl ester. Enoylglutaryl-[acp] methyl ester + NADPH + H+ <=> Glutaryl-[acp] methyl ester + NADP+ (R10118, EC 1.3.1.10). Catalysed by enoyl-[acyl-carrier protein] reductase I: K9M52_10580.
(6) Glutaryl-[acp] methyl ester <=> 3-Ketopimeloyl-[acp] methyl ester. Glutaryl-[acp] methyl ester + Malonyl-[acyl-carrier protein] <=> 3-Ketopimeloyl-[acp] methyl ester + CO2 + Acyl-carrier protein (R10119, EC 2.3.1.179). Catalysed by 3-oxoacyl-[acyl-carrier-protein] synthase II: fabF.
(7) 3-Ketopimeloyl-[acp] methyl ester <=> 3-Hydroxypimeloyl-[acp] methyl ester. 3-Ketopimeloyl-[acp] methyl ester + NADPH + H+ <=> 3-Hydroxypimeloyl-[acp] methyl ester + NADP+ (R10120, EC 1.1.1.100). Catalysed by 3-oxoacyl-[acyl-carrier protein] reductase: fabG, K9M52_17075, K9M52_17975.
(8) 3-Hydroxypimeloyl-[acp] methyl ester <=> Enoylpimeloyl-[acp] methyl ester. Reaction R10121. No gene is listed for this step.
(9) Enoylpimeloyl-[acp] methyl ester <=> Pimeloyl-[acyl-carrier protein] methyl ester. Enoylpimeloyl-[acp] methyl ester + NADPH + H+ <=> Pimeloyl-[acyl-carrier protein] methyl ester + NADP+ (R10122, EC 1.3.1.10). Catalysed by enoyl-[acyl-carrier protein] reductase I: K9M52_10580.
(10) Pimeloyl-[acyl-carrier protein] methyl ester <=> Pimeloyl-[acyl-carrier protein]. Reaction R09725. No gene is listed for this step.

Arginine biosynthesis, glutamate => acetylcitrulline => arginine (module M00845, partly present):
(1) L-Glutamate <=> N-Acetyl-L-glutamate. Reaction R00259. No gene is listed for this step.
(2) N-Acetyl-L-glutamate <=> N-Acetyl-L-glutamate 5-phosphate. ATP + N-Acetyl-L-glutamate <=> ADP + N-Acetyl-L-glutamate 5-phosphate (R02649, EC 2.7.2.8). Catalysed by acetylglutamate kinase: argB (K9M52_04550).
(3) N-Acetyl-L-glutamate 5-phosphate <=> N-Acetyl-L-glutamate 5-semialdehyde. N-Acetyl-L-glutamate 5-semialdehyde + Orthophosphate + NADP+ <=> N-Acetyl-L-glutamate 5-phosphate + NADPH + H+ (R03443, EC 1.2.1.38). Catalysed by N-acetyl-gamma-glutamyl-phosphate reductase: argC (K9M52_04565).
(4) N-Acetyl-L-glutamate 5-semialdehyde <=> N-Acetylornithine. N-Acetylornithine + 2-Oxoglutarate <=> N-Acetyl-L-glutamate 5-semialdehyde + L-Glutamate (R02283, EC 2.6.1.11). Catalysed by acetylornithine/N-succinyldiaminopimelate aminotransferase: K9M52_04560.
(5) N-Acetylornithine + Carbamoyl phosphate <=> N-Acetyl-L-citrulline. Reaction R07245. No gene is listed for this step.
(6) N-Acetyl-L-citrulline <=> L-Citrulline. N-Acetyl-L-citrulline + H2O <=> Acetate + L-Citrulline (R09107, EC 3.5.1.16). Catalysed by acetylornithine deacetylase: K9M52_04545.
(7) L-Citrulline + L-Aspartate <=> N-(L-Arginino)succinate. ATP + L-Citrulline + L-Aspartate <=> AMP + Diphosphate + N-(L-Arginino)succinate (R01954, EC 6.3.4.5). Catalysed by argininosuccinate synthase: argG (K9M52_04570).
(8) N-(L-Arginino)succinate <=> L-Arginine + Fumarate. N-(L-Arginino)succinate <=> Fumarate + L-Arginine (R01086, EC 4.3.2.1). Catalysed by argininosuccinate lyase: argH (K9M52_04515).

PreQ1 biosynthesis, GTP => 7-Aminomethyl-7-deazaguanine (module M00988, partly present):
(1) GTP <=> Formamidopyrimidine nucleoside triphosphate. Reaction R00428 (folE), as in step 1 of module M00126.
(2) Formamidopyrimidine nucleoside triphosphate <=> 2,5-Diaminopyrimidine nucleoside triphosphate. Reaction R05046 (folE), as in step 2 of module M00126.
(3) 2,5-Diaminopyrimidine nucleoside triphosphate <=> 2,5-Diamino-6-(5'-triphosphoryl-3',4'-trihydroxy-2'-oxopentyl)-amino-4-oxopyrimidine. Reaction R05048 (folE), as in step 3 of module M00126.
(4) 2,5-Diamino-6-(5'-triphosphoryl-3',4'-trihydroxy-2'-oxopentyl)-amino-4-oxopyrimidine <=> 7,8-Dihydroneopterin 3'-triphosphate. Reaction R04639 (folE), as in step 4 of module M00126.
(5) 7,8-Dihydroneopterin 3'-triphosphate <=> 6-Carboxy-5,6,7,8-tetrahydropterin. 7,8-Dihydroneopterin 3'-triphosphate + H2O <=> 6-Carboxy-5,6,7,8-tetrahydropterin + Acetaldehyde + Triphosphate (R09959, EC 4.1.2.50). Catalysed by 6-pyruvoyltetrahydropterin/6-carboxytetrahydropterin synthase: K9M52_09580, K9M52_09585.
(6) 6-Carboxy-5,6,7,8-tetrahydropterin <=> 7-Carboxy-7-carbaguanine. 6-Carboxy-5,6,7,8-tetrahydropterin <=> 7-Carboxy-7-carbaguanine + Ammonia (R10002, EC 4.3.99.3). Catalysed by 7-carboxy-7-deazaguanine synthase: K9M52_05210.
(7) 7-Carboxy-7-carbaguanine <=> 7-Cyano-7-carbaguanine. Reaction R09978. No gene is listed for this step.
(8) 7-Cyano-7-carbaguanine <=> 7-Aminomethyl-7-carbaguanine. Reaction R07605. No gene is listed for this step.

Shikimate pathway, phosphoenolpyruvate + erythrose-4P => chorismate (module M00022, partly present):
(1) Phosphoenolpyruvate + D-Erythrose 4-phosphate <=> 2-Dehydro-3-deoxy-D-arabino-heptonate 7-phosphate. Reaction R01826. No gene is listed for this step.
(2) 2-Dehydro-3-deoxy-D-arabino-heptonate 7-phosphate <=> 3-Dehydroquinate. 2-Dehydro-3-deoxy-D-arabino-heptonate 7-phosphate <=> 3-Dehydroquinate + Orthophosphate (R03083, EC 4.2.3.4). Catalysed by 3-dehydroquinate synthase: aroB (K9M52_14605).
(3) 3-Dehydroquinate <=> 3-Dehydroshikimate. 3-Dehydroquinate <=> 3-Dehydroshikimate + H2O (R03084, EC 4.2.1.10). Catalysed by 3-dehydroquinate dehydratase II: K9M52_04935.
(4) 3-Dehydroshikimate <=> Shikimate. Reaction R02413. No gene is listed for this step.
(5) Shikimate <=> Shikimate 3-phosphate. ATP + Shikimate <=> ADP + Shikimate 3-phosphate (R02412, EC 2.7.1.71). Catalysed by shikimate kinase: K9M52_10550.
(6) Shikimate 3-phosphate <=> 5-O-(1-Carboxyvinyl)-3-phosphoshikimate. Phosphoenolpyruvate + Shikimate 3-phosphate <=> Orthophosphate + 5-O-(1-Carboxyvinyl)-3-phosphoshikimate (R03460, EC 2.5.1.19). Catalysed by 3-phosphoshikimate 1-carboxyvinyltransferase: aroA (K9M52_14610).
(7) 5-O-(1-Carboxyvinyl)-3-phosphoshikimate <=> Chorismate. 5-O-(1-Carboxyvinyl)-3-phosphoshikimate <=> Chorismate + Orthophosphate (R01714, EC 4.2.3.5). Catalysed by chorismate synthase: K9M52_14620.

Pyrimidine deoxyribonucleotide biosynthesis, UDP => dTTP (module M00938, partly present):
(1) UDP <=> dUDP. Reaction R02018 (K9M52_16785, K9M52_16790), as in step 7 of module M00053.
(2) dUDP <=> dUTP. Reaction R02331 (K9M52_17315), as in step 8 of module M00053.
(3) dUTP <=> dUMP. dUTP + H2O <=> dUMP + Diphosphate (R02100, EC 3.6.1.23). Catalysed by dUTP diphosphatase: dut (K9M52_16950).
(4) dUMP <=> dTMP. dUMP + 5,10-Methylenetetrahydrofolate <=> Dihydrofolate + dTMP (R02101, EC 2.1.1.45). Catalysed by thymidylate synthase: K9M52_11620.
(5) dTMP <=> dTDP. Reaction R02094. No gene is listed for this step.
(6) dTDP <=> dTTP. ATP + dTDP <=> ADP + dTTP (R02093, EC 2.7.4.6). Catalysed by nucleoside-diphosphate kinase: K9M52_17315.

Glucuronate degradation, glucuronate => pyruvate + glyceraldehyde-3P (module M00061, partly present):
(1) D-Glucuronate <=> D-Fructuronate (R01482, EC 5.3.1.12). Catalysed by glucuronate isomerase: uxaC.
(2) D-Fructuronate <=> D-Mannonate. Reaction R02454. No gene is listed for this step.
(3) D-Mannonate <=> 2-Dehydro-3-deoxy-D-gluconate. D-Mannonate <=> 2-Dehydro-3-deoxy-D-gluconate + H2O (R05606, EC 4.2.1.8). Catalysed by mannonate dehydratase: uxuA (K9M52_01975).
(4) 2-Dehydro-3-deoxy-D-gluconate <=> 2-Dehydro-3-deoxy-6-phospho-D-gluconate. Reaction R01541 (K9M52_01950), as in step 4 of module M00631.
(5) 2-Dehydro-3-deoxy-6-phospho-D-gluconate <=> Pyruvate + D-Glyceraldehyde 3-phosphate. Reaction R05605 (K9M52_01955), as in step 5 of module M00631.

ADP-LDmanHep biosynthesis, sedoheptulose-7P => ADP-LDmanHep (module M00064, partly present):
(1) Sedoheptulose 7-phosphate <=> D-glycero-beta-D-manno-Heptose 7-phosphate (R05645, EC 5.3.1.28). Catalysed by D-sedoheptulose 7-phosphate isomerase: K9M52_06110.
(2) D-glycero-beta-D-manno-Heptose 7-phosphate <=> D-glycero-beta-D-manno-Heptose 1,7-bisphosphate. ATP + D-glycero-beta-D-manno-Heptose 7-phosphate <=> ADP + D-glycero-beta-D-manno-Heptose 1,7-bisphosphate (R05646, EC 2.7.1.167). Catalysed by D-glycero-beta-D-manno-heptose-7-phosphate kinase: K9M52_04870.
(3) D-glycero-beta-D-manno-Heptose 1,7-bisphosphate <=> D-glycero-beta-D-manno-Heptose 1-phosphate. D-glycero-beta-D-manno-Heptose 1,7-bisphosphate + H2O <=> D-glycero-beta-D-manno-Heptose 1-phosphate + Orthophosphate (R05647, EC 3.1.3.82). Catalysed by D-glycero-D-manno-heptose 1,7-bisphosphate phosphatase: K9M52_06105.
(4) D-glycero-beta-D-manno-Heptose 1-phosphate <=> ADP-D-glycero-beta-D-manno-heptose. ATP + D-glycero-beta-D-manno-Heptose 1-phosphate <=> Diphosphate + ADP-D-glycero-beta-D-manno-heptose (R05644, EC 2.7.7.70). Catalysed by D-glycero-beta-D-manno-heptose 1-phosphate adenylyltransferase: K9M52_13480.
(5) ADP-D-glycero-beta-D-manno-heptose <=> ADP-L-glycero-beta-D-manno-heptose. Reaction R05176. No gene is listed for this step.

Pantothenate biosynthesis, valine/L-aspartate => pantothenate (module M00119, partly present):
(1) L-Valine <=> 3-Methyl-2-oxobutanoic acid. Reaction R01214 (K9M52_15035), as in step 5 of module M00019.
(2) 3-Methyl-2-oxobutanoic acid <=> 2-Dehydropantoate. 5,10-Methylenetetrahydrofolate + 3-Methyl-2-oxobutanoic acid + H2O <=> Tetrahydrofolate + 2-Dehydropantoate (R01226, EC 2.1.2.11). Catalysed by 3-methyl-2-oxobutanoate hydroxymethyltransferase: panB (K9M52_15445).
(3) 2-Dehydropantoate <=> (R)-Pantoate. Reaction R02472. No gene is listed for this step.
(4) New starting compound: L-Aspartate <=> beta-Alanine. L-Aspartate <=> beta-Alanine + CO2 (R00489, EC 4.1.1.11). Catalysed by aspartate 1-decarboxylase: K9M52_13490.
(5) (R)-Pantoate + beta-Alanine <=> Pantothenate. ATP + (R)-Pantoate + beta-Alanine <=> AMP + Diphosphate + Pantothenate (R02473, EC 6.3.2.1). Catalysed by pantoate--beta-alanine ligase: panC (K9M52_05330).

Molybdenum cofactor biosynthesis, GTP => molybdenum cofactor (module M00880, partly present):
(1) GTP <=> (8S)-3',8-Cyclo-7,8-dihydroguanosine 5'-triphosphate. GTP + S-Adenosyl-L-methionine + Reduced acceptor <=> (8S)-3',8-Cyclo-7,8-dihydroguanosine 5'-triphosphate + 5'-Deoxyadenosine + L-Methionine + Acceptor (R09394, EC 4.1.99.22). Catalysed by GTP 3',8-cyclase: moaA (K9M52_06820).
(2) (8S)-3',8-Cyclo-7,8-dihydroguanosine 5'-triphosphate <=> Precursor Z. (8S)-3',8-Cyclo-7,8-dihydroguanosine 5'-triphosphate + H2O <=> Precursor Z + Diphosphate (R11372, EC 4.6.1.17). Catalysed by cyclic pyranopterin monophosphate synthase: K9M52_06805, moaC (K9M52_06810).
(3) Precursor Z <=> Molybdopterin. Precursor Z + 2 Thiocarboxy-[sulfur-carrier protein] <=> Molybdopterin + 2 Sulfur-carrier protein (R09395, EC 2.8.1.12). Catalysed by molybdopterin synthase catalytic subunit: K9M52_06770, K9M52_14915.
(4) Molybdopterin <=> Adenylated molybdopterin. Reaction R09726. No gene is listed for this step.
(5) Adenylated molybdopterin <=> Molybdoenzyme molybdenum cofactor. Adenylated molybdopterin + Molybdate <=> Molybdoenzyme molybdenum cofactor + AMP + H2O (R09735, EC 2.10.1.1). Catalysed by molybdopterin molybdotransferase: K9M52_06815.

UDP-MurNAc biosynthesis, Fru-6P => UDP-MurNAc (module M00995, partly present):
(1) D-Fructose 6-phosphate <=> D-Glucosamine 6-phosphate. L-Glutamine + D-Fructose 6-phosphate <=> L-Glutamate + D-Glucosamine 6-phosphate (R00768, EC 2.6.1.16). Catalysed by glutamine---fructose-6-phosphate transaminase (isomerizing): glmS (K9M52_15400).
(2) D-Glucosamine 6-phosphate <=> alpha-D-Glucosamine 1-phosphate. Reaction R02060. No gene is listed for this step.
(3) alpha-D-Glucosamine 1-phosphate <=> N-Acetyl-alpha-D-glucosamine 1-phosphate. Reaction R05332. No gene is listed for this step.
(4) N-Acetyl-alpha-D-glucosamine 1-phosphate <=> UDP-N-acetyl-alpha-D-glucosamine. Reaction R00416. No gene is listed for this step.
(5) UDP-N-acetyl-alpha-D-glucosamine <=> UDP-N-acetyl-3-(1-carboxyvinyl)-D-glucosamine. Phosphoenolpyruvate + UDP-N-acetyl-alpha-D-glucosamine <=> UDP-N-acetyl-3-(1-carboxyvinyl)-D-glucosamine + Orthophosphate (R00660, EC 2.5.1.7). Catalysed by UDP-N-acetylglucosamine 1-carboxyvinyltransferase: murA (K9M52_13280).
(6) UDP-N-acetyl-3-(1-carboxyvinyl)-D-glucosamine <=> UDP-N-acetylmuramate. UDP-N-acetylmuramate + NAD+ <=> UDP-N-acetyl-3-(1-carboxyvinyl)-D-glucosamine + NADH + H+ (R03191, EC 1.3.1.98). Catalysed by UDP-N-acetylmuramate dehydrogenase: murB (K9M52_14645). Alternatively: UDP-N-acetylmuramate + NADP+ <=> UDP-N-acetyl-3-(1-carboxyvinyl)-D-glucosamine + NADPH + H+ (R03192, EC 1.3.1.98). Catalysed by UDP-N-acetylmuramate dehydrogenase: murB.

Phenylalanine biosynthesis, chorismate => phenylpyruvate => phenylalanine (module M00024, partly present):
(1) Chorismate <=> Prephenate (R01715, EC 5.4.99.5). Catalysed by chorismate mutase: K9M52_14600.
(2) Prephenate <=> Phenylpyruvate. Prephenate <=> Phenylpyruvate + H2O + CO2 (R01373, EC 4.2.1.51). Catalysed by prephenate dehydratase: K9M52_14580.
(3) Phenylpyruvate <=> L-Phenylalanine. L-Phenylalanine + 2-Oxoglutarate <=> Phenylpyruvate + L-Glutamate (R00694, EC 2.6.1.1, 2.6.1.9). Catalysed by aspartate aminotransferase: K9M52_08760, K9M52_16550; histidinol-phosphate aminotransferase: hisC.

Tyrosine biosynthesis, chorismate => HPP => tyrosine (module M00025, partly present):
(1) Chorismate <=> Prephenate. Reaction R01715 (K9M52_14600), as in step 1 of module M00024.
(2) Prephenate <=> 3-(4-Hydroxyphenyl)pyruvate. Prephenate + NAD+ <=> 3-(4-Hydroxyphenyl)pyruvate + CO2 + NADH + H+ (R01728, EC 1.3.1.12). Catalysed by prephenate dehydrogenase: K9M52_14590.
(3) 3-(4-Hydroxyphenyl)pyruvate <=> L-Tyrosine. L-Tyrosine + 2-Oxoglutarate <=> 3-(4-Hydroxyphenyl)pyruvate + L-Glutamate (R00734, EC 2.6.1.1, 2.6.1.9). Catalysed by aspartate aminotransferase: K9M52_08760, K9M52_16550; histidinol-phosphate aminotransferase: hisC.

Coenzyme M biosynthesis (module M00358, partly present):
(1) Phosphoenolpyruvate <=> (2R)-O-Phospho-3-sulfolactate. (2R)-O-Phospho-3-sulfolactate <=> Sulfite + Phosphoenolpyruvate (R07476, EC 4.4.1.19). Catalysed by phosphosulfolactate synthase: K9M52_00385, K9M52_02775.
(2) (2R)-O-Phospho-3-sulfolactate <=> (2R)-3-Sulfolactate. (2R)-O-Phospho-3-sulfolactate + H2O <=> (2R)-3-Sulfolactate + Orthophosphate (R05789, EC 3.1.3.71). Catalysed by 2-phosphosulfolactate phosphatase: K9M52_15590.
(3) (2R)-3-Sulfolactate <=> 3-Sulfopyruvate. (2R)-3-Sulfolactate + NAD+ <=> 3-Sulfopyruvate + NADH + H+ (R07136, EC 1.1.1.337). Catalysed by L-2-hydroxycarboxylate dehydrogenase (NAD+): K9M52_14285.
(4) 3-Sulfopyruvate <=> Sulfoacetaldehyde. Reaction R05774. No gene is listed for this step.
(5) Sulfoacetaldehyde <=> Coenzyme M. Reaction R09153. No gene is listed for this step.

C10-C20 isoprenoid biosynthesis, bacteria (module M00364, partly present):
(1) Dimethylallyl diphosphate + Isopentenyl diphosphate <=> Geranyl diphosphate. Dimethylallyl diphosphate + Isopentenyl diphosphate <=> Diphosphate + Geranyl diphosphate (R01658, EC 2.5.1.1). Catalysed by geranylgeranyl diphosphate synthase, type II: K9M52_14630.
(2) Geranyl diphosphate + Isopentenyl diphosphate <=> trans,trans-Farnesyl diphosphate. Geranyl diphosphate + Isopentenyl diphosphate <=> Diphosphate + trans,trans-Farnesyl diphosphate (R02003, EC 2.5.1.10). Catalysed by geranylgeranyl diphosphate synthase, type II: K9M52_14630.
(3) trans,trans-Farnesyl diphosphate + Isopentenyl diphosphate <=> Geranylgeranyl diphosphate. trans,trans-Farnesyl diphosphate + Isopentenyl diphosphate <=> Diphosphate + Geranylgeranyl diphosphate (R02061, EC 2.5.1.29). Catalysed by geranylgeranyl diphosphate synthase, type II: K9M52_14630.

Methionine degradation (module M00035, partly present):
(1) L-Methionine <=> S-Adenosyl-L-methionine. Orthophosphate + Diphosphate + S-Adenosyl-L-methionine <=> ATP + L-Methionine + H2O (R00177, EC 2.5.1.6). Catalysed by S-adenosylmethionine synthetase: metK (K9M52_05315).
(2) S-Adenosyl-L-methionine <=> S-Adenosyl-L-homocysteine. Reaction R04858. No gene is listed for this step.
(3) S-Adenosyl-L-homocysteine <=> L-Homocysteine. S-Adenosyl-L-homocysteine + H2O <=> Adenosine + L-Homocysteine (R00192, EC 3.13.2.1). Catalysed by adenosylhomocysteinase: ahcY (K9M52_17360).
(4) L-Serine + L-Homocysteine <=> L-Cystathionine. L-Serine + L-Homocysteine <=> L-Cystathionine + H2O (R01290, EC 4.2.1.22). Catalysed by cystathionine beta-synthase: K9M52_15065.

C1-unit interconversion, prokaryotes (module M00140, partly present):
(1) Tetrahydrofolate <=> 5,10-Methylenetetrahydrofolate. 5,10-Methylenetetrahydrofolate + Glycine + H2O <=> Tetrahydrofolate + L-Serine (R00945, EC 2.1.2.1). Catalysed by glycine hydroxymethyltransferase: K9M52_12480.
(2) 5,10-Methylenetetrahydrofolate <=> 5,10-Methenyltetrahydrofolate. 5,10-Methylenetetrahydrofolate + NADP+ <=> 5,10-Methenyltetrahydrofolate + NADPH (R01220, EC 1.5.1.5). Catalysed by methylenetetrahydrofolate dehydrogenase (NADP+) / methenyltetrahydrofolate cyclohydrolase: K9M52_05215.
(3) 5,10-Methenyltetrahydrofolate <=> 10-Formyltetrahydrofolate. 5,10-Methenyltetrahydrofolate + H2O <=> 10-Formyltetrahydrofolate + H+ (R01655, EC 3.5.4.9). Catalysed by methylenetetrahydrofolate dehydrogenase (NADP+) / methenyltetrahydrofolate cyclohydrolase: K9M52_05215.
(4) 10-Formyltetrahydrofolate <=> Tetrahydrofolate. Reaction R00943. No gene is listed for this step.

Assimilatory sulfate reduction, sulfate => H2S (module M00176, partly present):
(1) Sulfate <=> Adenylyl sulfate. ATP + Sulfate <=> Diphosphate + Adenylyl sulfate (R00529, EC 2.7.7.4). Catalysed by sulfate adenylyltransferase subunit 1: K9M52_12360; sulfate adenylyltransferase subunit 2: cysD (K9M52_12355).
(2) Adenylyl sulfate <=> 3'-Phosphoadenylyl sulfate. Reaction R00509. No gene is listed for this step.
(3) 3'-Phosphoadenylyl sulfate <=> Sulfite. Thioredoxin + 3'-Phosphoadenylyl sulfate <=> Thioredoxin disulfide + Sulfite + Adenosine 3',5'-bisphosphate (R02021, EC 1.8.4.8). Catalysed by phosphoadenosine phosphosulfate reductase: K9M52_12350.
(4) Sulfite <=> Hydrogen sulfide. Hydrogen sulfide + 3 NADP+ + 3 H2O <=> Sulfite + 3 NADPH + 3 H+ (R00858, EC 1.8.1.2). Catalysed by sulfite reductase (NADPH) flavoprotein alpha-component: K9M52_12370; sulfite reductase (NADPH) hemoprotein beta-component: K9M52_12375.

Isoleucine biosynthesis, pyruvate => 2-oxobutanoate (module M00535, partly present):
(1) Pyruvate <=> (R)-2-Methylmalate. Reaction R07399. No gene is listed for this step.
(2) (R)-2-Methylmalate <=> 2-Methylmaleate. (R)-2-Methylmalate <=> 2-Methylmaleate + H2O (R03896, EC 4.2.1.35). Catalysed by 3-isopropylmalate/(R)-2-methylmalate dehydratase large subunit: leuC; 3-isopropylmalate/(R)-2-methylmalate dehydratase small subunit: leuD.
(3) 2-Methylmaleate <=> D-erythro-3-Methylmalate. 2-Methylmaleate + H2O <=> D-erythro-3-Methylmalate (R03898, EC 4.2.1.35). Catalysed by 3-isopropylmalate/(R)-2-methylmalate dehydratase large subunit: leuC; 3-isopropylmalate/(R)-2-methylmalate dehydratase small subunit: leuD.
(4) D-erythro-3-Methylmalate <=> 2-Oxobutanoate. 2-Oxobutanoate + CO2 + NADH + H+ <=> D-erythro-3-Methylmalate + NAD+ (R00994, EC 1.1.1.85). Catalysed by 3-isopropylmalate dehydrogenase: leuB.

Galactose degradation, Leloir pathway, galactose => alpha-D-glucose-1P (module M00632, partly present):
(1) D-Galactose <=> alpha-D-Galactose (R10619, EC 5.1.3.3). Catalysed by aldose 1-epimerase: K9M52_06315, K9M52_07730, K9M52_09215, K9M52_09700.
(2) alpha-D-Galactose <=> alpha-D-Galactose 1-phosphate. ATP + alpha-D-Galactose <=> ADP + alpha-D-Galactose 1-phosphate (R01092, EC 2.7.1.6). Catalysed by galactokinase: galK (K9M52_13630).
(3) alpha-D-Galactose 1-phosphate + UDP-glucose <=> UDP-alpha-D-galactose + D-Glucose 1-phosphate. Reaction R00955. No gene is listed for this step.
(4) UDP-alpha-D-galactose <=> UDP-glucose. UDP-glucose <=> UDP-alpha-D-galactose (R00291, EC 5.1.3.2). Catalysed by UDP-glucose 4-epimerase: galE (K9M52_13530).

Hydroxyproline degradation, trans-4-hydroxy-L-proline => 2-oxoglutarate (module M00948, partly present):
(1) Hydroxyproline <=> cis-4-Hydroxy-D-proline (R03296, EC 5.1.1.8). Catalysed by 4-hydroxyproline epimerase: K9M52_06275.
(2) cis-4-Hydroxy-D-proline <=> 1-Pyrroline-4-hydroxy-2-carboxylate. Reaction R11428. No gene is listed for this step.
